Path2Models BMID000000141853: Ether lipid metabolism
Organism: Salmonella enterica subsp. enterica serovar Typhimurium str. T000240
4 reactions and 1 gene.
The model assigns no subsystems; reactions are grouped by the KEGG pathway of their KEGG reaction, so a group may be only a fragment of its pathway. Arrows are two-way because the pipeline did not curate directions.

1. Plasmanylcholine 2-acylhydrolase (MNXR47457_i), EC 3.1.1.4
   1-alkyl-sn-glycero-3-phosphocholine + fatty acid anion <-> 2-acyl-1-alkyl-sn-glycero-3-phosphocholine + H2O  (intracellular)
   Genes: STMDT12_C41060

2. Acyl-CoA:1-alkyl-sn-glycero-3-phosphocholine O-acyltransferase (MNXR7814_i), EC 2.3.1.23, 2.3.1.63
   1-alkyl-sn-glycero-3-phosphocholine + acyl-CoA <-> CoA + 2-acyl-1-alkyl-sn-glycero-3-phosphocholine  (intracellular)
   Genes: STMDT12_C41060

3. Plasmenylethanolamine 2-acylhydrolase (MNXR36416_i), EC 3.1.1.4
   1-(alk-1-enyl)-sn-glycero-3-phosphoethanolamine + fatty acid anion <-> 1-(alk-1-enyl)-2-acyl-sn-glycero-3-phosphoethanolamine + H2O  (intracellular)
   Genes: STMDT12_C41060

4. Acyl-CoA:1-alkenylglycerophosphoethanolamine O-acyltransferase (MNXR26371_i), EC 2.3.1.121
   CoA + 1-(alk-1-enyl)-2-acyl-sn-glycero-3-phosphoethanolamine <-> acyl-CoA + 1-(alk-1-enyl)-sn-glycero-3-phosphoethanolamine  (intracellular)
   Genes: STMDT12_C41060